Transport reactions in Homo sapiens (part 3 of 37)
Subsystem of ecModel (SysBioChalmers/EnzymeConstrained_humanModels), a genome-scale metabolic model of Homo sapiens. It holds 8155 reactions and 606 genes.

reaction | equation | compartment | EC | gene rule | PMID
HMR_6050_REV: (reversible) | (R)-3-hydroxybutanoate [extracellular] + L-lactate [cytosol] -> (R)-3-hydroxybutanoate [cytosol] + L-lactate [extracellular] | several | - | SLC16A8 or SLC16A6 or SLC16A7 or SLC16A3 or SLC16A1 or SLC16A4 or SLC16A5 | -
HMR_6052 | (R)-3-hydroxybutanoate [cytosol] + butyrate [extracellular] -> (R)-3-hydroxybutanoate [extracellular] + butyrate [cytosol] | several | - | SLC16A8 or SLC16A6 or SLC16A7 or SLC16A3 or SLC16A1 or SLC16A4 or SLC16A5 | -
HMR_6052_REV: (reversible) | (R)-3-hydroxybutanoate [extracellular] + butyrate [cytosol] -> (R)-3-hydroxybutanoate [cytosol] + butyrate [extracellular] | several | - | SLC16A8 or SLC16A6 or SLC16A7 or SLC16A3 or SLC16A1 or SLC16A4 or SLC16A5 | -
HMR_6053 | (R)-3-hydroxybutanoate [cytosol] + retinoate [extracellular] -> (R)-3-hydroxybutanoate [extracellular] + retinoate [cytosol] | several | - | SLC16A8 or SLC16A6 or SLC16A7 or SLC16A3 or SLC16A1 or SLC16A4 or SLC16A5 | -
HMR_6053_REV: (reversible) | (R)-3-hydroxybutanoate [extracellular] + retinoate [cytosol] -> (R)-3-hydroxybutanoate [cytosol] + retinoate [extracellular] | several | - | SLC16A8 or SLC16A6 or SLC16A7 or SLC16A3 or SLC16A1 or SLC16A4 or SLC16A5 | -
HMR_5016 | (R)-3-hydroxybutanoate [cytosol] + H+ [cytosol] -> (R)-3-hydroxybutanoate [mitochondria] + H+ [mitochondria] | several | - | SLC16A1 | -
HMR_5015 | (R)-3-hydroxybutanoate [mitochondria] + H+ [inner mitochondria] -> (R)-3-hydroxybutanoate [cytosol] + H+ [mitochondria] | several | - | - | -
HMR_6005 | acetoacetate [cytosol] + retinoate [extracellular] -> acetoacetate [extracellular] + retinoate [cytosol] | several | - | SLC16A8 or SLC16A6 or SLC16A7 or SLC16A3 or SLC16A1 or SLC16A4 or SLC16A5 | -
HMR_4976 | acetoacetate [extracellular] + H+ [extracellular] -> acetoacetate [cytosol] + H+ [cytosol] | several | - | SLC16A8 or SLC16A6 or SLC16A7 or SLC16A3 or SLC16A1 or SLC16A4 or SLC16A5 | -
HMR_6000 | acetoacetate [cytosol] + pyruvate [extracellular] -> acetoacetate [extracellular] + pyruvate [cytosol] | several | - | SLC16A8 or SLC16A6 or SLC16A7 or SLC16A3 or SLC16A1 or SLC16A4 or SLC16A5 | -
HMR_6001 | acetate [cytosol] + acetoacetate [extracellular] -> acetate [extracellular] + acetoacetate [cytosol] | several | - | SLC16A8 or SLC16A6 or SLC16A7 or SLC16A3 or SLC16A1 or SLC16A4 or SLC16A5 | -
HMR_4934 | acetate [extracellular] + Na+ [extracellular] -> acetate [cytosol] + Na+ [cytosol] | several | - | - | -
HMR_6015 | acetate [cytosol] + pyruvate [extracellular] -> acetate [extracellular] + pyruvate [cytosol] | several | - | SLC16A8 or SLC16A6 or SLC16A7 or SLC16A3 or SLC16A1 or SLC16A4 or SLC16A5 | -
HMR_4935 | acetate [extracellular] + H+ [extracellular] -> acetate [cytosol] + H+ [cytosol] | several | - | SLC16A8 or SLC16A6 or SLC16A7 or SLC16A3 or SLC16A1 or SLC16A4 or SLC16A5 | -
HMR_6031 | acetate [cytosol] + formate [extracellular] -> acetate [extracellular] + formate [cytosol] | several | - | SLC16A8 or SLC16A6 or SLC16A7 or SLC16A3 or SLC16A1 or SLC16A4 or SLC16A5 | -
HMR_6008 | 2-hydroxybutyrate [cytosol] + acetate [extracellular] -> 2-hydroxybutyrate [extracellular] + acetate [cytosol] | several | - | SLC16A8 or SLC16A6 or SLC16A7 or SLC16A3 or SLC16A1 or SLC16A4 or SLC16A5 | -
HMR_8075 | 2-hydroxybutyrate [extracellular] + H+ [extracellular] -> 2-hydroxybutyrate [cytosol] + H+ [cytosol] | several | - | SLC16A7 or SLC16A3 or SLC16A1 | -
HMR_6006 | 2-hydroxybutyrate [cytosol] + acetoacetate [extracellular] -> 2-hydroxybutyrate [extracellular] + acetoacetate [cytosol] | several | - | SLC16A8 or SLC16A6 or SLC16A7 or SLC16A3 or SLC16A1 or SLC16A4 or SLC16A5 | -
HMR_6006_REV: (reversible) | 2-hydroxybutyrate [extracellular] + acetoacetate [cytosol] -> 2-hydroxybutyrate [cytosol] + acetoacetate [extracellular] | several | - | SLC16A8 or SLC16A6 or SLC16A7 or SLC16A3 or SLC16A1 or SLC16A4 or SLC16A5 | -
HMR_6007 | 2-hydroxybutyrate [cytosol] + pyruvate [extracellular] -> 2-hydroxybutyrate [extracellular] + pyruvate [cytosol] | several | - | SLC16A8 or SLC16A6 or SLC16A7 or SLC16A3 or SLC16A1 or SLC16A4 or SLC16A5 | -
HMR_6007_REV: (reversible) | 2-hydroxybutyrate [extracellular] + pyruvate [cytosol] -> 2-hydroxybutyrate [cytosol] + pyruvate [extracellular] | several | - | SLC16A8 or SLC16A6 or SLC16A7 or SLC16A3 or SLC16A1 or SLC16A4 or SLC16A5 | -
HMR_6009 | 2-hydroxybutyrate [cytosol] + formate [extracellular] -> 2-hydroxybutyrate [extracellular] + formate [cytosol] | several | - | SLC16A8 or SLC16A6 or SLC16A7 or SLC16A3 or SLC16A1 or SLC16A4 or SLC16A5 | -
HMR_6008_REV: (reversible) | 2-hydroxybutyrate [extracellular] + acetate [cytosol] -> 2-hydroxybutyrate [cytosol] + acetate [extracellular] | several | - | SLC16A8 or SLC16A6 or SLC16A7 or SLC16A3 or SLC16A1 or SLC16A4 or SLC16A5 | -
HMR_6010 | 2-hydroxybutyrate [cytosol] + propanoate [extracellular] -> 2-hydroxybutyrate [extracellular] + propanoate [cytosol] | several | - | SLC16A8 or SLC16A6 or SLC16A7 or SLC16A3 or SLC16A1 or SLC16A4 or SLC16A5 | -
HMR_6009_REV: (reversible) | 2-hydroxybutyrate [extracellular] + formate [cytosol] -> 2-hydroxybutyrate [cytosol] + formate [extracellular] | several | - | SLC16A8 or SLC16A6 or SLC16A7 or SLC16A3 or SLC16A1 or SLC16A4 or SLC16A5 | -
HMR_6011 | 2-hydroxybutyrate [cytosol] + L-lactate [extracellular] -> 2-hydroxybutyrate [extracellular] + L-lactate [cytosol] | several | - | SLC16A8 or SLC16A6 or SLC16A7 or SLC16A3 or SLC16A1 or SLC16A4 or SLC16A5 | -
HMR_6010_REV: (reversible) | 2-hydroxybutyrate [extracellular] + propanoate [cytosol] -> 2-hydroxybutyrate [cytosol] + propanoate [extracellular] | several | - | SLC16A8 or SLC16A6 or SLC16A7 or SLC16A3 or SLC16A1 or SLC16A4 or SLC16A5 | -
HMR_6013 | 2-hydroxybutyrate [cytosol] + retinoate [extracellular] -> 2-hydroxybutyrate [extracellular] + retinoate [cytosol] | several | - | SLC16A8 or SLC16A6 or SLC16A7 or SLC16A3 or SLC16A1 or SLC16A4 or SLC16A5 | -
HMR_6011_REV: (reversible) | 2-hydroxybutyrate [extracellular] + L-lactate [cytosol] -> 2-hydroxybutyrate [cytosol] + L-lactate [extracellular] | several | - | SLC16A8 or SLC16A6 or SLC16A7 or SLC16A3 or SLC16A1 or SLC16A4 or SLC16A5 | -
HMR_6030 | 2-hydroxybutyrate [cytosol] + AKG [extracellular] -> 2-hydroxybutyrate [extracellular] + AKG [cytosol] | several | - | SLC16A8 or SLC16A6 or SLC16A7 or SLC16A3 or SLC16A1 or SLC16A4 or SLC16A5 | -
HMR_6012_REV: (reversible) | 2-hydroxybutyrate [extracellular] + butyrate [cytosol] -> 2-hydroxybutyrate [cytosol] + butyrate [extracellular] | several | - | SLC16A8 or SLC16A6 or SLC16A7 or SLC16A3 or SLC16A1 or SLC16A4 or SLC16A5 | -
HMR_6054_REV: (reversible) | (R)-3-hydroxybutanoate [extracellular] + 2-hydroxybutyrate [cytosol] -> (R)-3-hydroxybutanoate [cytosol] + 2-hydroxybutyrate [extracellular] | several | - | SLC16A8 or SLC16A6 or SLC16A7 or SLC16A3 or SLC16A1 or SLC16A4 or SLC16A5 | -
HMR_6013_REV: (reversible) | 2-hydroxybutyrate [extracellular] + retinoate [cytosol] -> 2-hydroxybutyrate [cytosol] + retinoate [extracellular] | several | - | SLC16A8 or SLC16A6 or SLC16A7 or SLC16A3 or SLC16A1 or SLC16A4 or SLC16A5 | -
HMR_6020 | pyruvate [cytosol] + retinoate [extracellular] -> pyruvate [extracellular] + retinoate [cytosol] | several | - | SLC16A8 or SLC16A6 or SLC16A7 or SLC16A3 or SLC16A1 or SLC16A4 or SLC16A5 | -
HMR_4928 | H+ [extracellular] + pyruvate [extracellular] -> H+ [cytosol] + pyruvate [cytosol] | several | - | SLC16A8 or SLC16A6 or SLC16A7 or SLC16A3 or SLC16A1 or SLC16A4 or SLC16A5 | -
HMR_4926 | H+ [cytosol] + pyruvate [cytosol] -> H+ [mitochondria] + pyruvate [mitochondria] | several | - | MPC1 or MPC2 or MPC1L | -
HMR_5426 | acetoacetate [cytosol] + pyruvate [mitochondria] -> acetoacetate [mitochondria] + pyruvate [cytosol] | several | - | - | -
HMR_5426_REV: (reversible) | acetoacetate [mitochondria] + pyruvate [cytosol] -> acetoacetate [cytosol] + pyruvate [mitochondria] | several | - | - | -
HMR_6002 | acetoacetate [cytosol] + formate [extracellular] -> acetoacetate [extracellular] + formate [cytosol] | several | - | SLC16A8 or SLC16A6 or SLC16A7 or SLC16A3 or SLC16A1 or SLC16A4 or SLC16A5 | -
HMR_6004 | acetoacetate [extracellular] + L-lactate [cytosol] -> acetoacetate [cytosol] + L-lactate [extracellular] | several | - | SLC16A8 or SLC16A6 or SLC16A7 or SLC16A3 or SLC16A1 or SLC16A4 or SLC16A5 | -
HMR_6003 | acetoacetate [cytosol] + propanoate [extracellular] -> acetoacetate [extracellular] + propanoate [cytosol] | several | - | SLC16A8 or SLC16A6 or SLC16A7 or SLC16A3 or SLC16A1 or SLC16A4 or SLC16A5 | -
HMR_6025 | acetoacetate [extracellular] + AKG [cytosol] -> acetoacetate [cytosol] + AKG [extracellular] | several | - | SLC16A8 or SLC16A6 or SLC16A7 or SLC16A3 or SLC16A1 or SLC16A4 or SLC16A5 | -
HMR_6046 | acetoacetate [cytosol] + butyrate [extracellular] -> acetoacetate [extracellular] + butyrate [cytosol] | several | - | SLC16A8 or SLC16A6 or SLC16A7 or SLC16A3 or SLC16A1 or SLC16A4 or SLC16A5 | -
HMR_6000_REV: (reversible) | acetoacetate [extracellular] + pyruvate [cytosol] -> acetoacetate [cytosol] + pyruvate [extracellular] | several | - | SLC16A8 or SLC16A6 or SLC16A7 or SLC16A3 or SLC16A1 or SLC16A4 or SLC16A5 | -
HMR_4977 | acetoacetate [cytosol] + H+ [cytosol] -> acetoacetate [mitochondria] + H+ [mitochondria] | several | - | SLC16A1 | -
ACACtx: Acetoacetate Intracellular Transport Unknown Mechanism | acetoacetate [cytosol] -> acetoacetate [peroxisome] | several | 2.3.1.16 | - | -
ACACtx_REV: Acetoacetate Intracellular Transport Unknown Mechanism (reversible) | acetoacetate [peroxisome] -> acetoacetate [cytosol] | several | 2.3.1.16 | - | -
HMR_6001_REV: (reversible) | acetate [extracellular] + acetoacetate [cytosol] -> acetate [cytosol] + acetoacetate [extracellular] | several | - | SLC16A8 or SLC16A6 or SLC16A7 or SLC16A3 or SLC16A1 or SLC16A4 or SLC16A5 | -
HMR_6032 | acetate [cytosol] + propanoate [extracellular] -> acetate [extracellular] + propanoate [cytosol] | several | - | SLC16A8 or SLC16A6 or SLC16A7 or SLC16A3 or SLC16A1 or SLC16A4 or SLC16A5 | -
HMR_6022 | acetate [extracellular] + AKG [cytosol] -> acetate [cytosol] + AKG [extracellular] | several | - | SLC16A8 or SLC16A6 or SLC16A7 or SLC16A3 or SLC16A1 or SLC16A4 or SLC16A5 | -
HMR_6034 | acetate [cytosol] + butyrate [extracellular] -> acetate [extracellular] + butyrate [cytosol] | several | - | SLC16A8 or SLC16A6 or SLC16A7 or SLC16A3 or SLC16A1 or SLC16A4 or SLC16A5 | -
HMR_6033 | acetate [extracellular] + L-lactate [cytosol] -> acetate [cytosol] + L-lactate [extracellular] | several | - | SLC16A8 or SLC16A6 or SLC16A7 or SLC16A3 or SLC16A1 or SLC16A4 or SLC16A5 | -
HMR_6035 | acetate [cytosol] + retinoate [extracellular] -> acetate [extracellular] + retinoate [cytosol] | several | - | SLC16A8 or SLC16A6 or SLC16A7 or SLC16A3 or SLC16A1 or SLC16A4 or SLC16A5 | -
HMR_6015_REV: (reversible) | acetate [extracellular] + pyruvate [cytosol] -> acetate [cytosol] + pyruvate [extracellular] | several | - | SLC16A8 or SLC16A6 or SLC16A7 or SLC16A3 or SLC16A1 or SLC16A4 or SLC16A5 | -
HMR_5292 | acetate [cytosol] -> acetate [mitochondria] | several | - | SLC16A12 or SLC16A9 or SLC16A13 | -
HMR_5292_REV: (reversible) | acetate [mitochondria] -> acetate [cytosol] | several | - | SLC16A12 or SLC16A9 or SLC16A13 | -
HMR_8496 | acetate [cytosol] -> acetate [Golgi apparatus] | several | - | SLC16A12 or SLC16A9 or SLC16A13 | -
HMR_8496_REV: (reversible) | acetate [Golgi apparatus] -> acetate [cytosol] | several | - | SLC16A12 or SLC16A9 or SLC16A13 | -
ACt2m: Acetate Mitochondrial Transport via Proton Symport | acetate [cytosol] + H+ [cytosol] -> acetate [mitochondria] + H+ [mitochondria] | several | 2.1.1.4 | - | -
ACt2m_REV: Acetate Mitochondrial Transport via Proton Symport (reversible) | acetate [mitochondria] + H+ [mitochondria] -> acetate [cytosol] + H+ [cytosol] | several | 2.1.1.4 | - | -
HMR_6022_REV: (reversible) | acetate [cytosol] + AKG [extracellular] -> acetate [extracellular] + AKG [cytosol] | several | - | SLC16A8 or SLC16A6 or SLC16A7 or SLC16A3 or SLC16A1 or SLC16A4 or SLC16A5 | -
HMR_6031_REV: (reversible) | acetate [extracellular] + formate [cytosol] -> acetate [cytosol] + formate [extracellular] | several | - | SLC16A8 or SLC16A6 or SLC16A7 or SLC16A3 or SLC16A1 or SLC16A4 or SLC16A5 | -
HMR_6033_REV: (reversible) | acetate [cytosol] + L-lactate [extracellular] -> acetate [extracellular] + L-lactate [cytosol] | several | - | SLC16A8 or SLC16A6 or SLC16A7 or SLC16A3 or SLC16A1 or SLC16A4 or SLC16A5 | -
HMR_6032_REV: (reversible) | acetate [extracellular] + propanoate [cytosol] -> acetate [cytosol] + propanoate [extracellular] | several | - | SLC16A8 or SLC16A6 or SLC16A7 or SLC16A3 or SLC16A1 or SLC16A4 or SLC16A5 | -
HMR_9679_REV: (reversible) | acetate [cytosol] -> acetate [peroxisome] | several | - | - | -
HMR_9679 | acetate [peroxisome] -> acetate [cytosol] | several | - | - | -
HMR_6024 | AKG [cytosol] + propanoate [extracellular] -> AKG [extracellular] + propanoate [cytosol] | several | - | SLC16A8 or SLC16A6 or SLC16A7 or SLC16A3 or SLC16A1 or SLC16A4 or SLC16A5 | -
HMR_4933 | AKG [extracellular] + Na+ [extracellular] -> AKG [cytosol] + Na+ [cytosol] | several | - | SLC25A19 | -
HMR_9588 | AKG [cytosol] + cimetidine [extracellular] -> AKG [extracellular] + cimetidine [cytosol] | several | - | SLC22A7 or SLC22A8 or SLC22A6 | -
HMR_5992 | AKG [extracellular] + 3 Na+ [extracellular] -> AKG [cytosol] + 3 Na+ [cytosol] | several | - | SLC13A3 | -
HMR_6014 | AKG [cytosol] + pyruvate [extracellular] -> AKG [extracellular] + pyruvate [cytosol] | several | - | SLC16A8 or SLC16A6 or SLC16A7 or SLC16A3 or SLC16A1 or SLC16A4 or SLC16A5 | -
2OXOADPt: Transport of 2-Oxoadipate by Alpha-Ketoglutarate Antiport | 2-oxoadipate [cytosol] + AKG [extracellular] -> AKG [cytosol] + 2-oxoadipate [extracellular] | several | 3.1.1.4 | - | -
2OXOADPt_REV: Transport of 2-Oxoadipate by Alpha-Ketoglutarate Antiport (reversible) | AKG [cytosol] + 2-oxoadipate [extracellular] -> 2-oxoadipate [cytosol] + AKG [extracellular] | several | 3.1.1.4 | - | -
HMR_4237 | 2-oxoadipate [cytosol] + AKG [mitochondria] -> 2-oxoadipate [mitochondria] + AKG [cytosol] | several | - | SLC25A21 | -
HMR_4237_REV: (reversible) | 2-oxoadipate [mitochondria] + AKG [cytosol] -> 2-oxoadipate [cytosol] + AKG [mitochondria] | several | - | SLC25A21 | -
HMR_6286 | AKG [mitochondria] + citrate [cytosol] + H+ [cytosol] -> AKG [cytosol] + citrate [mitochondria] + H+ [mitochondria] | several | - | SLC25A1 | -
HMR_6023 | AKG [cytosol] + formate [extracellular] -> AKG [extracellular] + formate [cytosol] | several | - | SLC16A8 or SLC16A6 or SLC16A7 or SLC16A3 or SLC16A1 or SLC16A4 or SLC16A5 | -
HOMOVALte: Transport of Homovanillate by Oat3 | AKG [extracellular] + homovanillate [cytosol] -> AKG [cytosol] + homovanillate [extracellular] | several | - | SLC22A8 | -
HMR_6026 | AKG [cytosol] + L-lactate [extracellular] -> AKG [extracellular] + L-lactate [cytosol] | several | - | SLC16A8 or SLC16A6 or SLC16A7 or SLC16A3 or SLC16A1 or SLC16A4 or SLC16A5 | -
3OHGLUTACOAT3t: Transport of 3-Hydroxy-Glutarate, Extracellular, Antiport | AKG [extracellular] + 3-Hydroxy-Glutarate [cytosol] -> AKG [cytosol] + 3-Hydroxy-Glutarate [extracellular] | several | - | SLC22A8 | -
3OHGLUTACOAT3t_REV: Transport of 3-Hydroxy-Glutarate, Extracellular, Antiport (reversible) | AKG [cytosol] + 3-Hydroxy-Glutarate [extracellular] -> AKG [extracellular] + 3-Hydroxy-Glutarate [cytosol] | several | - | SLC22A8 | -
3OHGLUTACte: Transport of 3-Hydroxy-Glutarate, Extracellular | 3-Hydroxy-Glutarate [cytosol] -> 3-Hydroxy-Glutarate [extracellular] | several | - | - | -
2HYDOGOAT3t: Transport of 2-Hydroxy-Glutarate, Extracellular, Antiport | AKG [extracellular] + 2-Hydroxy-Glutarate [cytosol] -> AKG [cytosol] + 2-Hydroxy-Glutarate [extracellular] | several | - | SLC22A8 | -
2HYDOGOAT3t_REV: Transport of 2-Hydroxy-Glutarate, Extracellular, Antiport (reversible) | AKG [cytosol] + 2-Hydroxy-Glutarate [extracellular] -> AKG [extracellular] + 2-Hydroxy-Glutarate [cytosol] | several | - | SLC22A8 | -
2HYDOGte: Transport of 2-Hydroxy-Glutarate, Extracellular | 2-Hydroxy-Glutarate [cytosol] -> 2-Hydroxy-Glutarate [extracellular] | several | - | - | -
GLUTAROAT3t: Transport of Glutarate, Extracellular, Antiport | AKG [extracellular] + Glutarate [cytosol] -> AKG [cytosol] + Glutarate [extracellular] | several | - | SLC22A8 | -
GLUTAROAT3t_REV: Transport of Glutarate, Extracellular, Antiport (reversible) | AKG [cytosol] + Glutarate [extracellular] -> AKG [extracellular] + Glutarate [cytosol] | several | - | SLC22A8 | -
GLUTARte: Transport of Glutarate, Extracellular | Glutarate [cytosol] -> Glutarate [extracellular] | several | - | - | -
HMR_6014_REV: (reversible) | AKG [extracellular] + pyruvate [cytosol] -> AKG [cytosol] + pyruvate [extracellular] | several | - | SLC16A8 or SLC16A6 or SLC16A7 or SLC16A3 or SLC16A1 or SLC16A4 or SLC16A5 | -
HMR_6027 | AKG [cytosol] + butyrate [extracellular] -> AKG [extracellular] + butyrate [cytosol] | several | - | SLC16A8 or SLC16A6 or SLC16A7 or SLC16A3 or SLC16A1 or SLC16A4 or SLC16A5 | -
HMR_6023_REV: (reversible) | AKG [extracellular] + formate [cytosol] -> AKG [cytosol] + formate [extracellular] | several | - | SLC16A8 or SLC16A6 or SLC16A7 or SLC16A3 or SLC16A1 or SLC16A4 or SLC16A5 | -
HMR_6028 | AKG [cytosol] + retinoate [extracellular] -> AKG [extracellular] + retinoate [cytosol] | several | - | SLC16A8 or SLC16A6 or SLC16A7 or SLC16A3 or SLC16A1 or SLC16A4 or SLC16A5 | -
HMR_6024_REV: (reversible) | AKG [extracellular] + propanoate [cytosol] -> AKG [cytosol] + propanoate [extracellular] | several | - | SLC16A8 or SLC16A6 or SLC16A7 or SLC16A3 or SLC16A1 or SLC16A4 or SLC16A5 | -
HMR_9623: HMR 9623 | AKG [cytosol] + dehydroepiandrosterone sulfate [extracellular] -> AKG [extracellular] + dehydroepiandrosterone sulfate [cytosol] | several | - | SLC22A7 or SLC22A11 | -
HMR_6025_REV: (reversible) | acetoacetate [cytosol] + AKG [extracellular] -> acetoacetate [extracellular] + AKG [cytosol] | several | - | SLC16A8 or SLC16A6 or SLC16A7 or SLC16A3 or SLC16A1 or SLC16A4 or SLC16A5 | -
HMR_6002_REV: (reversible) | acetoacetate [extracellular] + formate [cytosol] -> acetoacetate [cytosol] + formate [extracellular] | several | - | SLC16A8 or SLC16A6 or SLC16A7 or SLC16A3 or SLC16A1 or SLC16A4 or SLC16A5 | -
HMR_6004_REV: (reversible) | acetoacetate [cytosol] + L-lactate [extracellular] -> acetoacetate [extracellular] + L-lactate [cytosol] | several | - | SLC16A8 or SLC16A6 or SLC16A7 or SLC16A3 or SLC16A1 or SLC16A4 or SLC16A5 | -
HMR_6003_REV: (reversible) | acetoacetate [extracellular] + propanoate [cytosol] -> acetoacetate [cytosol] + propanoate [extracellular] | several | - | SLC16A8 or SLC16A6 or SLC16A7 or SLC16A3 or SLC16A1 or SLC16A4 or SLC16A5 | -
HMR_6037 | formate [cytosol] + propanoate [extracellular] -> formate [extracellular] + propanoate [cytosol] | several | - | SLC16A8 or SLC16A6 or SLC16A7 or SLC16A3 or SLC16A1 or SLC16A4 or SLC16A5 | -
HMR_6038 | formate [extracellular] + L-lactate [cytosol] -> formate [cytosol] + L-lactate [extracellular] | several | - | SLC16A8 or SLC16A6 or SLC16A7 or SLC16A3 or SLC16A1 or SLC16A4 or SLC16A5 | -
HMR_6016 | formate [cytosol] + pyruvate [extracellular] -> formate [extracellular] + pyruvate [cytosol] | several | - | SLC16A8 or SLC16A6 or SLC16A7 or SLC16A3 or SLC16A1 or SLC16A4 or SLC16A5 | -
HMR_6039 | butyrate [cytosol] + formate [extracellular] -> butyrate [extracellular] + formate [cytosol] | several | - | SLC16A8 or SLC16A6 or SLC16A7 or SLC16A3 or SLC16A1 or SLC16A4 or SLC16A5 | -
HMR_6048 | butyrate [extracellular] + L-lactate [cytosol] -> butyrate [cytosol] + L-lactate [extracellular] | several | - | SLC16A8 or SLC16A6 or SLC16A7 or SLC16A3 or SLC16A1 or SLC16A4 or SLC16A5 | -
HMR_6019 | butyrate [cytosol] + pyruvate [extracellular] -> butyrate [extracellular] + pyruvate [cytosol] | several | - | SLC16A8 or SLC16A6 or SLC16A7 or SLC16A3 or SLC16A1 or SLC16A4 or SLC16A5 | -
BUTSMCT1: Butyrate Transport by Smct1 | butyrate [extracellular] + Na+ [extracellular] -> butyrate [cytosol] + Na+ [cytosol] | several | - | SLC5A8 | -
HMR_6043 | butyrate [cytosol] + propanoate [extracellular] -> butyrate [extracellular] + propanoate [cytosol] | several | - | SLC16A8 or SLC16A6 or SLC16A7 or SLC16A3 or SLC16A1 or SLC16A4 or SLC16A5 | -
BUTt2r: Butyrate Transport via Proton Symport, Reversible | butyrate [extracellular] + H+ [extracellular] -> butyrate [cytosol] + H+ [cytosol] | several | - | SLC16A1 | -
HMR_6051 | butyrate [cytosol] + retinoate [extracellular] -> butyrate [extracellular] + retinoate [cytosol] | several | - | SLC16A8 or SLC16A6 or SLC16A7 or SLC16A3 or SLC16A1 or SLC16A4 or SLC16A5 | -
HMR_6019_REV: (reversible) | butyrate [extracellular] + pyruvate [cytosol] -> butyrate [cytosol] + pyruvate [extracellular] | several | - | SLC16A8 or SLC16A6 or SLC16A7 or SLC16A3 or SLC16A1 or SLC16A4 or SLC16A5 | -
BUTt2m: Butyrate Mitochondrial Transport via Proton Symport, Reversible | butyrate [cytosol] + H+ [cytosol] -> H+ [mitochondria] + butyrate [mitochondria] | several | - | SLC16A1 | -
BUTt2m_REV: Butyrate Mitochondrial Transport via Proton Symport, Reversible (reversible) | H+ [mitochondria] + butyrate [mitochondria] -> butyrate [cytosol] + H+ [cytosol] | several | - | SLC16A1 | -
HMR_6027_REV: (reversible) | AKG [extracellular] + butyrate [cytosol] -> AKG [cytosol] + butyrate [extracellular] | several | - | SLC16A8 or SLC16A6 or SLC16A7 or SLC16A3 or SLC16A1 or SLC16A4 or SLC16A5 | -
HMR_9624: HMR 9624 | AKG [cytosol] + estrone 3-sulfate [extracellular] -> AKG [extracellular] + estrone 3-sulfate [cytosol] | several | - | SLC22A7 or SLC22A11 | -
HMR_6026_REV: (reversible) | AKG [extracellular] + L-lactate [cytosol] -> AKG [cytosol] + L-lactate [extracellular] | several | - | SLC16A8 or SLC16A6 or SLC16A7 or SLC16A3 or SLC16A1 or SLC16A4 or SLC16A5 | -
HMR_8022 | AKG [cytosol] + L-2-aminoadipate [mitochondria] -> AKG [mitochondria] + L-2-aminoadipate [cytosol] | several | - | SLC25A21 | -
HMR_6289 | AKG [mitochondria] + H+ [cytosol] + isocitrate [cytosol] -> AKG [cytosol] + H+ [mitochondria] + isocitrate [mitochondria] | several | - | SLC25A1 | -
HMR_4851 | AKG [cytosol] + succinate [mitochondria] -> AKG [mitochondria] + succinate [cytosol] | several | - | SLC25A10 | -
HMR_6293 | AKG [mitochondria] + cis-aconitate [cytosol] + H+ [cytosol] -> AKG [cytosol] + cis-aconitate [mitochondria] + H+ [mitochondria] | several | - | SLC25A1 | -
HMR_4852 | AKG [cytosol] + malate [mitochondria] -> AKG [mitochondria] + malate [cytosol] | several | - | SLC25A11 | -
HMR_8022_REV: (reversible) | AKG [mitochondria] + L-2-aminoadipate [cytosol] -> AKG [cytosol] + L-2-aminoadipate [mitochondria] | several | - | SLC25A21 | -
HMR_6330 | AKG [cytosol] + Pi [mitochondria] -> AKG [mitochondria] + Pi [cytosol] | several | - | SLC25A10 | -
HMR_4851_REV: (reversible) | AKG [mitochondria] + succinate [cytosol] -> AKG [cytosol] + succinate [mitochondria] | several | - | SLC25A10 | -
HMR_6391 | AKG [cytosol] + GSH [mitochondria] -> AKG [mitochondria] + GSH [cytosol] | several | - | SLC25A11 | -
HMR_4852_REV: (reversible) | AKG [mitochondria] + malate [cytosol] -> AKG [cytosol] + malate [mitochondria] | several | - | SLC25A11 | -
HMR_0713 | AKG [cytosol] + isocitrate [peroxisome] -> AKG [peroxisome] + isocitrate [cytosol] | several | - | HIF1A | -
HMR_7797_REV: (reversible) | AKG [peroxisome] -> AKG [cytosol] | several | - | - | -
HMR_7797 | AKG [cytosol] -> AKG [peroxisome] | several | - | - | -
r1147: Mitochondrial Carrier (Mc) Tcdb:2.A.29.7.2 | AKG [cytosol] + isocitrate [mitochondria] -> AKG [mitochondria] + isocitrate [cytosol] | several | - | SLC25A1 | -
HMR_6391_REV: (reversible) | AKG [mitochondria] + GSH [cytosol] -> AKG [cytosol] + GSH [mitochondria] | several | - | SLC25A11 | -
r2373: Mitochondrial Carrier (Mc) Tcdb:2.A.29.7.2 | AKG [cytosol] + citrate [mitochondria] -> AKG [mitochondria] + citrate [cytosol] | several | - | SLC25A1 | -
r1147_REV: Mitochondrial Carrier (Mc) Tcdb:2.A.29.7.2 (reversible) | AKG [mitochondria] + isocitrate [cytosol] -> AKG [cytosol] + isocitrate [mitochondria] | several | - | SLC25A1 | -
r2377: Mitochondrial Carrier (Mc) Tcdb:2.A.29.7.2 | AKG [cytosol] + cis-aconitate [mitochondria] -> AKG [mitochondria] + cis-aconitate [cytosol] | several | - | SLC25A1 | -
r2373_REV: Mitochondrial Carrier (Mc) Tcdb:2.A.29.7.2 (reversible) | AKG [mitochondria] + citrate [cytosol] -> AKG [cytosol] + citrate [mitochondria] | several | - | SLC25A1 | -
KYNATEtr: Transport of Kynurenic Acid | AKG [cytosol] + 4-hydroxy-2-quinolinecarboxylic acid [extracellular] -> 4-hydroxy-2-quinolinecarboxylic acid [cytosol] + AKG [extracellular] | several | - | SLC22A8 or SLC22A6 | -
KYNATEtr_REV: Transport of Kynurenic Acid (reversible) | 4-hydroxy-2-quinolinecarboxylic acid [cytosol] + AKG [extracellular] -> AKG [cytosol] + 4-hydroxy-2-quinolinecarboxylic acid [extracellular] | several | - | SLC22A8 or SLC22A6 | -
KYNATEtr2: Transport of Kynurenic Acid | 4-hydroxy-2-quinolinecarboxylic acid [extracellular] -> 4-hydroxy-2-quinolinecarboxylic acid [cytosol] | several | - | - | -
KYNATEtr2_REV: Transport of Kynurenic Acid (reversible) | 4-hydroxy-2-quinolinecarboxylic acid [cytosol] -> 4-hydroxy-2-quinolinecarboxylic acid [extracellular] | several | - | - | -
FOLOAT1tc: Folate Transport by Oat1 | AKG [cytosol] + folate [extracellular] + Na+ [extracellular] -> AKG [extracellular] + folate [cytosol] + Na+ [cytosol] | several | - | SLC22A6 | -
HMR_6028_REV: (reversible) | AKG [extracellular] + retinoate [cytosol] -> AKG [cytosol] + retinoate [extracellular] | several | - | SLC16A8 or SLC16A6 or SLC16A7 or SLC16A3 or SLC16A1 or SLC16A4 or SLC16A5 | -
INDSt: Indoxyl Sulfate Transport into the Kidney via Oat1 (Slc22A6) | AKG [cytosol] + Indoxyl Sulfate [extracellular] -> AKG [extracellular] + Indoxyl Sulfate [cytosol] | several | - | SLC22A6 | -
FOLOAT1tc_REV: Folate Transport by Oat1 (reversible) | AKG [extracellular] + folate [cytosol] + Na+ [cytosol] -> AKG [cytosol] + folate [extracellular] + Na+ [extracellular] | several | - | SLC22A6 | -
CE1918te: Transport by Oat1/Oat3 into Extracellular Space | AKG [cytosol] + 5-hydroxytryptophol [extracellular] -> 5-hydroxytryptophol [cytosol] + AKG [extracellular] | several | - | SLC22A8 or SLC22A6 | -
CE1918te_REV: Transport by Oat1/Oat3 into Extracellular Space (reversible) | 5-hydroxytryptophol [cytosol] + AKG [extracellular] -> AKG [cytosol] + 5-hydroxytryptophol [extracellular] | several | - | SLC22A8 or SLC22A6 | -
HMR_6030_REV: (reversible) | 2-hydroxybutyrate [extracellular] + AKG [cytosol] -> 2-hydroxybutyrate [cytosol] + AKG [extracellular] | several | - | SLC16A8 or SLC16A6 or SLC16A7 or SLC16A3 or SLC16A1 or SLC16A4 or SLC16A5 | -
HOMOVALte_REV: Transport of Homovanillate by Oat3 (reversible) | AKG [cytosol] + homovanillate [extracellular] -> AKG [extracellular] + homovanillate [cytosol] | several | - | SLC22A8 | -
HMR_9652: HMR 9652 | homovanillate [cytosol] -> homovanillate [extracellular] | several | - | - | -
HMR_5007 | folate [extracellular] -> folate [cytosol] | several | - | FOLR1 or FOLR3 or FOLR2 | -
HMR_7684 | folate [cytosol] + hydroxide [extracellular] -> folate [extracellular] + hydroxide [cytosol] | several | - | SLC19A1 | -
FOLt2: Folate Transport via Anion Antiport | folate [extracellular] + H2O [cytosol] -> folate [cytosol] + H2O [extracellular] | several | 3.1.3.11 | SLC19A1 | -
HMR_5006 | folate [cytosol] -> folate [mitochondria] | several | - | - | -
FOLt2_REV: Folate Transport via Anion Antiport (reversible) | folate [cytosol] + H2O [extracellular] -> folate [extracellular] + H2O [cytosol] | several | 3.1.3.11 | SLC19A1 | -
FOLTle: Transport of Folate | folate [extracellular] + H+ [extracellular] -> folate [cytosol] + H+ [cytosol] | several | - | SLC46A1 | -
FOLOAT2tc_REV: Folate Transport by Oats (reversible) | folate [cytosol] + sulfate [extracellular] -> folate [extracellular] + sulfate [cytosol] | several | - | SLC22A7 or SLC22A8 or SLC22A11 | -
FOLOAT2tc: Folate Transport by Oats | folate [extracellular] + sulfate [cytosol] -> folate [cytosol] + sulfate [extracellular] | several | - | SLC22A7 or SLC22A8 or SLC22A11 | -
FOLOATPtc_REV: Folate Transport by OATP (reversible) | folate [cytosol] + HCO3- [extracellular] -> folate [extracellular] + HCO3- [cytosol] | several | - | SLCO1A2 or SLCO1B1 | -
FOLOATPtc: Folate Transport by OATP | folate [extracellular] + HCO3- [cytosol] -> folate [cytosol] + HCO3- [extracellular] | several | - | SLCO1A2 or SLCO1B1 | -
arm_FOLABCCte: Folate Transport by ABCa11 (arm) | ATP + folate + H2O -> pmet_FOLABCCte | cytosol | - | ABCB4 or ABCC2 or ABCC1 or ABCC5 or ABCG2 or ABCC11 or ABCC4 | -
FOLABCCteNo1: Folate Transport by ABCa11 (No1) | 9.4162e-05 prot_P21439 [extracellular] + pmet_FOLABCCte [cytosol] -> ADP [cytosol] + folate [extracellular] + H+ [cytosol] + Pi [cytosol] | several | - | ABCB4 | -
HMR_7684_REV: (reversible) | folate [extracellular] + hydroxide [cytosol] -> folate [cytosol] + hydroxide [extracellular] | several | - | SLC19A1 | -
HMR_7682 | 5-formyl-THF [cytosol] + hydroxide [extracellular] -> 5-formyl-THF [extracellular] + hydroxide [cytosol] | several | - | SLC19A1 | -
5FTHFt2: 5-Formyltetrahydrofolate Transport via Anion Exchange | 5-formyl-THF [extracellular] + H2O [cytosol] -> 5-formyl-THF [cytosol] + H2O [extracellular] | several | - | SLC19A1 | -
5FTHFt2_REV: 5-Formyltetrahydrofolate Transport via Anion Exchange (reversible) | 5-formyl-THF [cytosol] + H2O [extracellular] -> 5-formyl-THF [extracellular] + H2O [cytosol] | several | - | SLC19A1 | -
HMR_7682_REV: (reversible) | 5-formyl-THF [extracellular] + hydroxide [cytosol] -> 5-formyl-THF [cytosol] + hydroxide [extracellular] | several | - | SLC19A1 | -
HMR_7683 | 5-methyl-THF [cytosol] + hydroxide [extracellular] -> 5-methyl-THF [extracellular] + hydroxide [cytosol] | several | - | SLC19A1 | -
5MTHFt2: 5-Methyltetrahydrofolate Transport via Anion Exchange | 5-methyl-THF [extracellular] + H2O [cytosol] -> 5-methyl-THF [cytosol] + H2O [extracellular] | several | - | SLC19A1 | -
HMR_3916 | 5-methyl-THF [cytosol] -> 5-methyl-THF [extracellular] | several | - | FOLR1 or FOLR3 | -
HMR_3916_REV: (reversible) | 5-methyl-THF [extracellular] -> 5-methyl-THF [cytosol] | several | - | FOLR1 or FOLR3 | -
5MTHFt2_REV: 5-Methyltetrahydrofolate Transport via Anion Exchange (reversible) | 5-methyl-THF [cytosol] + H2O [extracellular] -> 5-methyl-THF [extracellular] + H2O [cytosol] | several | - | SLC19A1 | -
HMR_7683_REV: (reversible) | 5-methyl-THF [extracellular] + hydroxide [cytosol] -> 5-methyl-THF [cytosol] + hydroxide [extracellular] | several | - | SLC19A1 | -
HMR_7685 | hydroxide [extracellular] + THF [cytosol] -> hydroxide [cytosol] + THF [extracellular] | several | - | SLC19A1 | -
HMR_6533 | 2 chloride [extracellular] + hydroxide [cytosol] -> 2 chloride [cytosol] + hydroxide [extracellular] | several | - | SLC26A6 | -
HMR_5990 | chloride [cytosol] + K+ [cytosol] -> chloride [extracellular] + K+ [extracellular] | several | - | SLC12A7 or SLC12A4 or SLC12A5 or SLC12A6 | -
HMR_4956 | 2 chloride [extracellular] + K+ [extracellular] + Na+ [extracellular] -> 2 chloride [cytosol] + K+ [cytosol] + Na+ [cytosol] | several | - | SLC12A2 or SLC12A1 | -
NAHCO3_HCLt: Bicarbonate Transport (HCl/ (Hcl/NaHCO3 Exchange) | chloride [cytosol] + H+ [cytosol] + HCO3- [extracellular] + Na+ [extracellular] -> chloride [extracellular] + H+ [extracellular] + HCO3- [cytosol] + Na+ [cytosol] | several | - | SLC4A8 or SLC4A10 | -
HMR_5454 | chloride [extracellular] + 2 Na+ [extracellular] + taurine [extracellular] -> chloride [cytosol] + 2 Na+ [cytosol] + taurine [cytosol] | several | - | SLC6A6 | -
CE4970te: 2-Methylbutyrylglycine Transport, Extracellular | chloride [cytosol] + 3 Na+ [cytosol] + 2-methylbutyrylglycine [cytosol] -> chloride [extracellular] + 3 Na+ [extracellular] + 2-methylbutyrylglycine [extracellular] | several | - | SLC6A5 | -
CE4970te_REV: 2-Methylbutyrylglycine Transport, Extracellular (reversible) | chloride [extracellular] + 3 Na+ [extracellular] + 2-methylbutyrylglycine [extracellular] -> chloride [cytosol] + 3 Na+ [cytosol] + 2-methylbutyrylglycine [cytosol] | several | - | SLC6A5 | -
CE2026te: 3-Methyl-Crotonyl-Glycine Transport, Extracellular | chloride [cytosol] + 3 Na+ [cytosol] + 3-methylcrotonoylglycine [cytosol] -> chloride [extracellular] + 3 Na+ [extracellular] + 3-methylcrotonoylglycine [extracellular] | several | - | SLC6A5 | -
CE2026te_REV: 3-Methyl-Crotonyl-Glycine Transport, Extracellular (reversible) | chloride [extracellular] + 3 Na+ [extracellular] + 3-methylcrotonoylglycine [extracellular] -> chloride [cytosol] + 3 Na+ [cytosol] + 3-methylcrotonoylglycine [cytosol] | several | - | SLC6A5 | -
CE4968te: Isovalerylglycine Transport, Extracellular | chloride [cytosol] + 3 Na+ [cytosol] + isovalerylglycine [cytosol] -> chloride [extracellular] + 3 Na+ [extracellular] + isovalerylglycine [extracellular] | several | - | SLC6A5 | -
HMR_5455 | chloride [extracellular] + glycine [extracellular] + 2 Na+ [extracellular] -> chloride [cytosol] + glycine [cytosol] + 2 Na+ [cytosol] | several | - | SLC6A9 or SLC6A14 | -
CLCFTRtm | chloride [cytosol] -> chloride [mitochondria] | several | - | - | -
OHCLtm: Chloride Hydroxide Mitochondrial Transport | hydroxide [cytosol] + chloride [mitochondria] -> chloride [cytosol] + hydroxide [mitochondria] | several | - | - | -
BALAPAT1tc2_REV: Transport of 3-Ureidopropionate (reversible) | 3-ureidopropionate [cytosol] + chloride [cytosol] + 2 Na+ [cytosol] -> chloride [extracellular] + 2 Na+ [extracellular] + 3-ureidopropionate [extracellular] | several | - | - | -
BALAPAT1tc2: Transport of 3-Ureidopropionate | chloride [extracellular] + 2 Na+ [extracellular] + 3-ureidopropionate [extracellular] -> 3-ureidopropionate [cytosol] + chloride [cytosol] + 2 Na+ [cytosol] | several | - | - | -
BALABETAtc2_REV: Transport of 3-Ureidopropionate (reversible) | 3-ureidopropionate [cytosol] + H+ [cytosol] -> H+ [extracellular] + 3-ureidopropionate [extracellular] | several | - | - | -
BALABETAtc2: Transport of 3-Ureidopropionate | H+ [extracellular] + 3-ureidopropionate [extracellular] -> 3-ureidopropionate [cytosol] + H+ [cytosol] | several | - | - | -
CALAtr_REV: Transport of 3-Ureidopropionate (reversible) | 3-ureidopropionate [cytosol] -> 3-ureidopropionate [extracellular] | several | - | - | -
CALAtr: Transport of 3-Ureidopropionate | 3-ureidopropionate [extracellular] -> 3-ureidopropionate [cytosol] | several | - | - | -
BETBGTtc_REV: Betaine Transport by Bgt (reversible) | betaine [cytosol] + chloride [cytosol] + Na+ [cytosol] -> betaine [extracellular] + chloride [extracellular] + Na+ [extracellular] | several | - | SLC6A12 | -
HMR_8889 | betaine [extracellular] + 2 Na+ [extracellular] -> betaine [cytosol] + 2 Na+ [cytosol] | several | - | SLC6A12 | -
HMR_8890 | betaine [cytosol] -> betaine [mitochondria] | several | - | - | -
HMR_8890_REV: (reversible) | betaine [mitochondria] -> betaine [cytosol] | several | - | - | -
HMR_9603: HMR 9603 | betaine [extracellular] + 2 chloride [extracellular] + 3 Na+ [extracellular] -> betaine [cytosol] + 2 chloride [cytosol] + 3 Na+ [cytosol] | several | - | SLC6A12 | -
GABABGTtc_REV: GABA Transport by Bgt (reversible) | 4-aminobutyrate [cytosol] + chloride [cytosol] + Na+ [cytosol] -> 4-aminobutyrate [extracellular] + chloride [extracellular] + Na+ [extracellular] | several | - | SLC6A12 | -
HMR_4691 | 4-aminobutyrate [extracellular] + 2 Na+ [extracellular] -> 4-aminobutyrate [cytosol] + 2 Na+ [cytosol] | several | - | SLC6A13 or SLC6A12 or SLC6A11 or SLC6A1 | -
HMR_7738 | 3 4-aminobutyrate [cytosol] + ATP [cytosol] + H2O [cytosol] -> 3 4-aminobutyrate [extracellular] + ADP [cytosol] + H+ [cytosol] + Pi [cytosol] | several | - | SLC32A1 | -
HMR_8354 | 4-aminobutyrate [extracellular] + H+ [extracellular] -> 4-aminobutyrate [cytosol] + H+ [cytosol] | several | - | SLC36A1 | -
HMR_4692 | 4-aminobutyrate [cytosol] -> 4-aminobutyrate [mitochondria] | several | - | - | -
HMR_4692_REV: (reversible) | 4-aminobutyrate [mitochondria] -> 4-aminobutyrate [cytosol] | several | - | - | -
HMR_8355 | 4-aminobutyrate [cytosol] + H+ [cytosol] -> 4-aminobutyrate [lysosome] + H+ [lysosome] | several | - | SLC36A1 | -
HMR_8355_REV: (reversible) | 4-aminobutyrate [lysosome] + H+ [lysosome] -> 4-aminobutyrate [cytosol] + H+ [cytosol] | several | - | SLC36A1 | -
GABAVESSEC: GABA Secretion via Secretory Vesicle (ATP Driven) | 4-aminobutyrate [cytosol] + ATP [cytosol] + H2O [cytosol] -> 4-aminobutyrate [extracellular] + ADP [cytosol] + H+ [cytosol] + Pi [cytosol] | several | - | SLC32A1 | -
HMR_9604: HMR 9604 | 4-aminobutyrate [extracellular] + 2 chloride [extracellular] + 3 Na+ [extracellular] -> 4-aminobutyrate [cytosol] + 2 chloride [cytosol] + 3 Na+ [cytosol] | several | - | SLC6A12 | -
4ABUTtcn: Transport of GABA | 4-aminobutyrate [cytosol] -> 4-aminobutyrate [nucleus] | several | - | - | -
HC00319t1_REV: Malonate Transport, Antiport with Chloride (reversible) | chloride [cytosol] + malonate [extracellular] -> chloride [extracellular] + malonate [cytosol] | several | - | - | -
HMR_5457 | chloride [extracellular] + glycine [extracellular] + 3 Na+ [extracellular] -> chloride [cytosol] + glycine [cytosol] + 3 Na+ [cytosol] | several | - | SLC6A5 | -